Mismatch repair - Campylobacter jejuni subsp. jejuni 00-2538
KEGG pathway cjeu03430
Organism: Campylobacter jejuni subsp. jejuni 00-2538 (Prokaryotes > Bacteria > Campylobacterota > Campylobacter)
Genes are placed on KEGG's reference pathway by orthology. The organism may not use every step.
Class: Genetic Information Processing > Replication and repair

DNA mismatch repair (MMR) is a highly conserved biological pathway that plays a key role in maintaining genomic stability. MMR corrects DNA mismatches generated during DNA replication, thereby preventing mutations from becoming permanent in dividing cells. MMR also suppresses homologous recombination and was recently shown to play a role in DNA damage signaling. Defects in MMR are associated with genome-wide instability, predisposition to certain types of cancer including HNPCC, resistance to certain chemotherapeutic agents, and abnormalities in meiosis and sterility in mammalian systems. The Escherichia coli MMR pathway has been extensively studied and is well characterized. In E. coli, the mismatch-activated MutS-MutL-ATP complex licenses MutH to incise the nearest unmethylated GATC sequence. UvrD and an exonuclease generate a gap. This gap is filled by pol III and DNA ligase. The GATC sites are then methylated by Dam. Several human MMR proteins have been identified based on their homology to E. coli MMR proteins. These include human homologs of MutS and MutL. Although E. coli MutS and MutL proteins are homodimers, human MutS and MutL homologs are heterodimers. The role of hemimethylated dGATC sites as a signal for strand discrimination is not conserved from E. coli to human. Human MMR is presumed to be nick-directed in vivo, and is thought to discriminate daughter and template strands using a strand-specific nick.

Genes:
  N565_01065: DNA strand exchange inhibitor protein [K07456]
  N565_00800: ATP-dependent DNA helicase [K03657; EC 5.6.2.4]
  N565_01112: ATP-dependent DNA helicase [K03657; EC 5.6.2.4]
  N565_00360: exodeoxyribonuclease VII large subunit [K03601; EC 3.1.11.6]
  N565_01070: 30S ribosomal protein S17 [K03602; EC 3.1.11.6]
  N565_00027: recombinase RecJ [K07462; EC 3.1.-.-]
  N565_01084: single-stranded DNA-binding protein [K03111]
  N565_00747: DNA polymerase III subunit alpha [K02337; EC 2.7.7.7]
  N565_00002: DNA polymerase III subunit beta [K02338; EC 2.7.7.7]
  N565_01165: DNA polymerase III subunit gamma/tau [K02343; EC 2.7.7.7]
  N565_00664: DNA polymerase III subunit delta [K02340; EC 2.7.7.7]
  N565_00618: DNA polymerase III subunit delta' [K02341; EC 2.7.7.7]
  N565_00484: DNA polymerase III subunit epsilon [K02342; EC 2.7.7.7]
  N565_00620: NAD-dependent DNA ligase LigA [K01972; EC 6.5.1.2]
  N565_00327: DNA adenine methylase [K06223; EC 2.1.1.72]
